# Cardiolipin Biosynthesis CL(11:0/a-21:0/24:0/i-24:0) (SMP0186605, PW188297)

Organism: Homo sapiens
Category: Metabolite Pathway / Metabolic

## Description
Cardiolipin (CL) is an important component of the inner mitochondrial membrane where it constitutes about 20% of the total lipid composition. It is essential for the optimal function of numerous enzymes that are involved in mitochondrial energy metabolism (Wikipedia). Cardiolipin biosynthesis occurs mainly in the mitochondria, but there also exists an alternative synthesis route for CDP-diacylglycerol that takes place in the endoplasmic reticulum. This second route may supplement this pathway. All membrane-localized enzymes are coloured dark green in the image. First, dihydroxyacetone phosphate (or glycerone phosphate) from glycolysis is used by the cytosolic enzyme glycerol-3-phosphate dehydrogenase [NAD(+)] to synthesize sn-glycerol 3-phosphate. Second, the mitochondrial outer membrane enzyme glycerol-3-phosphate acyltransferase esterifies an acyl-group to the sn-1 position of sn-glycerol 3-phosphate to form 1-acyl-sn-glycerol 3-phosphate (lysophosphatidic acid or LPA). Third, the enzyme 1-acyl-sn-glycerol-3-phosphate acyltransferase converts LPA into phosphatidic acid (PA or 1,2-diacyl-sn-glycerol 3-phosphate) by esterifying an acyl-group to the sn-2 position of the glycerol backbone. PA is then transferred to the inner mitochondrial membrane to continue cardiolipin synthesis. Fourth, magnesium-dependent phosphatidate cytidylyltransferase catalyzes the conversion of PA into CDP-diacylglycerol. Fifth, CDP-diacylglycerol--glycerol-3-phosphate 3-phosphatidyltransferase synthesizes phosphatidylglycerophosphate (PGP). Sixth, phosphatidylglycerophosphatase and protein-tyrosine phosphatase dephosphorylates PGP to form phosphatidylglycerol (PG). Last, cardiolipin synthase catalyzes the synthesis of cardiolipin by transferring a phosphatidyl group from a second CDP-diacylglycerol to PG. It requires a divalent metal cation cofactor.

## References
PMID 16678169, PMID 21173190, PMID 22409430, PMID 16460752, PMID 24549054, PMID 7772607, PMID 14702039, PMID 17974005